Glycine, serine, alanine, and threonine metabolism in Bacteroides stercoris ATCC 43183
Subsystem of AGORA2 Bacteroides stercoris ATCC 43183, a genome-scale metabolic model of Bacteroides stercoris ATCC 43183, version 2.01. It holds 20 reactions and 20 genes.

1. aspartate kinase, irreversible
   L-aspartate + ATP → 4-Phospho-L-aspartate + ADP  (cytosol)
   Genes: 449673.7.308.peg or 449673.7.375.peg or 449673.7.468.peg

2. aspartate-semialdehyde dehydrogenase, EC 1.2.1.11
   L-Aspartate 4-semialdehyde + Nicotinamide adenine dinucleotide phosphate + hydrogenphosphate ⇌ 4-Phospho-L-aspartate + proton + Nicotinamide adenine dinucleotide phosphate - reduced  (cytosol)
   Genes: 449673.7.2305_2.peg

3. Choline sulfate sulfohydrolase, EC 3.1.6.6
   Choline sulfate + Water → Choline + proton + sulfate  (cytosol)
   Genes: 449673.7.peg.2160

4. homoserine dehydrogenase (NADH), EC 1.1.1.3
   L-homoserine + Nicotinamide adenine dinucleotide ⇌ L-Aspartate 4-semialdehyde + proton + Nicotinamide adenine dinucleotide - reduced  (cytosol)
   Genes: 449673.7.308_1.peg

5. homoserine dehydrogenase (NADPH), EC 1.1.1.3
   L-homoserine + Nicotinamide adenine dinucleotide phosphate ⇌ L-Aspartate 4-semialdehyde + proton + Nicotinamide adenine dinucleotide phosphate - reduced  (cytosol)
   Genes: 449673.7.308.peg

6. homoserine kinase, EC 2.7.1.39
   ATP + L-homoserine → ADP + proton + O-phosphonato-L-homoserine(2-)  (cytosol)
   Genes: 449673.7.307_7.peg

7. Threonine Synthase, EC 4.2.3.1
   Water + O-phosphonato-L-homoserine(2-) → hydrogenphosphate + L-threonine  (cytosol)
   Genes: 449673.7.305.peg

8. Threonine aldolase
   L-threonine → Acetaldehyde + Glycine  (cytosol)
   Genes: 449673.7.1328.peg

9. glycine-cleavage complex, EC 1.4.4.2
   Glycine + proton + Lipoylprotein → S-Aminomethyldihydrolipoylprotein + Carbon dioxide  (cytosol)
   Genes: 449673.7.peg.974

10. glycine cleavage complex, EC 2.1.2.10
   S-Aminomethyldihydrolipoylprotein + 5,6,7,8-Tetrahydrofolate → Dihydrolipolprotein + 5,10-Methylenetetrahydrofolate + Ammonium  (cytosol)
   Genes: 449673.7.peg.1840 and 449673.7.peg.219

11. glycine-cleavage complex, EC 1.8.1.4
   Dihydrolipolprotein + Nicotinamide adenine dinucleotide → proton + Lipoylprotein + Nicotinamide adenine dinucleotide - reduced  (cytosol)
   Genes: 449673.7.peg.1840 or (449673.7.peg.1840 and 449673.7.peg.974) or 449673.7.peg.2057

12. Glycine Hydroxymethyltransferase, Reversible, EC 2.1.2.1
   L-serine + 5,6,7,8-Tetrahydrofolate ⇌ Glycine + Water + 5,10-Methylenetetrahydrofolate  (cytosol)
   Genes: 449673.7.1113.peg

13. glycine C-acetyltransferase, EC 2.3.1.29
   Acetyl-CoA + Glycine ⇌ L-2-amino-3-oxobutanoic acid + Coenzyme A  (cytosol)
   Genes: 449673.7.1248_5.peg or 449673.7.869_4.peg

14. L-2-amino-3-oxobutanoate decarboxylation (spontaneous), EC 1.1.1.381
   L-2-amino-3-oxobutanoic acid + proton → ammonioacetone + Carbon dioxide  (cytosol)

15. aminopropanol dehydrogenase, EC 1.1.1.75
   ammonioacetone + proton + Nicotinamide adenine dinucleotide - reduced → 1-Aminopropan-2-ol + Nicotinamide adenine dinucleotide  (cytosol)

16. L-threonine dehydrogenase, EC 1.1.1.103
   Nicotinamide adenine dinucleotide + L-threonine → L-2-amino-3-oxobutanoic acid + proton + Nicotinamide adenine dinucleotide - reduced  (cytosol)
   Genes: 449673.7.868.peg

17. L-Threonine Deaminase, EC 4.3.1.19
   L-threonine → 2-Oxobutanoate + Ammonium  (cytosol)

18. 3-Phospho-D-glycerateNAD+ 2-oxidoreductase, EC 1.1.1.95
   3-Phospho-D-glycerate + Nicotinamide adenine dinucleotide ⇌ 3-phosphonatooxypyruvate(3-) + proton + Nicotinamide adenine dinucleotide - reduced  (cytosol)
   Genes: 449673.7.964.peg

19. Phosphoserine Transaminase, EC 2.6.1.52
   3-phosphonatooxypyruvate(3-) + L-glutamate → 2-Oxoglutarate + O-Phospho-L-serine  (cytosol)
   Genes: 449673.7.963_2.peg

20. Phosphoserine Phosphatase (L-Serine), EC 3.1.3.3
   Water + O-Phospho-L-serine → hydrogenphosphate + L-serine  (cytosol)
   Genes: 449673.7.1237_4.peg

Genes: 449673.7.2305_2.peg, 449673.7.308.peg, 449673.7.375.peg, 449673.7.468.peg, 449673.7.peg.2160, 449673.7.peg.974, 449673.7.peg.1840, 449673.7.peg.219, 449673.7.peg.2057, 449673.7.1113.peg, 449673.7.1248_5.peg, 449673.7.869_4.peg, 449673.7.308_1.peg, 449673.7.307_7.peg, 449673.7.964.peg, 449673.7.963_2.peg, 449673.7.1237_4.peg, 449673.7.1328.peg, 449673.7.868.peg, 449673.7.305.peg